Tryptophan metabolism in Lactobacillus sp. FMNP02
Subsystem of Lactobacillus sp. FMNP02 (Tjmoutinho/Lactobacillus), a genome-scale metabolic model of Lactobacillus sp. FMNP02. It holds 4 reactions and 3 genes.
The model file names no subsystems; reactions are grouped by the subsystem or pathway that their identifiers have in BiGG, VMH, KEGG or MetaCyc, so a group may be only a fragment of its pathway.

1. rxn03366 (rxn03366_c), EC 1.2.1.-
   H2O + NADP + 5-(2'-Formylethyl)-4,6-dihydroxypicolinate ⇌ NADPH + 2 H+ + 5-(2'-Carboxyethyl)-4,6-dihydroxypicolinate  (cytosol)
   Genes: 1590063_._3_._peg_._2180

2. rxn03365 (rxn03365_c), EC 1.2.1.-
   H2O + NAD + 5-(2'-Formylethyl)-4,6-dihydroxypicolinate ⇌ NADH + 2 H+ + 5-(2'-Carboxyethyl)-4,6-dihydroxypicolinate  (cytosol)
   Genes: 1590063_._3_._peg_._2180

3. 2-oxoadipate dehydrogenase complex (rxn01418_c), EC 1.2.4.2, 1.8.1.4, 2.3.1.61
   NAD + CoA + H+ + 2-Oxoadipate ⇌ NADH + CO2 + Glutaryl-CoA  (cytosol)
   Genes: 1590063_._3_._peg_._1886

4. Indole-3-acetamide amidohydrolase (rxn02222_c), EC 3.5.1.4
   H2O + Indole-3-acetamide → NH3 + Indoleacetate  (cytosol)
   Genes: 1590063_._3_._peg_._2238

Genes: 1590063_._3_._peg_._2180, 1590063_._3_._peg_._1886, 1590063_._3_._peg_._2238